Porphyrin and chlorophyll metabolism in Haemophilus influenzae biotype aegyptius
Subsystem of 725.21 (emmamglass/PATHGENN), a genome-scale metabolic model of Haemophilus influenzae biotype aegyptius. It holds 12 reactions and 15 genes.
The model file names no subsystems; reactions are grouped by the subsystem or pathway that their identifiers have in BiGG, VMH, KEGG or MetaCyc, so a group may be only a fragment of its pathway.
Gene identifiers with a prefix, such as bsol:FSW04_14200, appear to be sequence matches in KEGG and can belong to other species.

reaction | equation | compartment | EC | gene rule | PMID
rxn31826_c: Ferroxidase, Iron Ii:Oxygen Oxidoreductase | 4 Fe2+ + O2 + 4 H+ ⇌ 4 fe3 + 2 H2O | cytosol | 1.16.3.1 | bsol:FSW04_14200 or saci:Sinac_7157 or ech:ECH_0312 | -
rxn07587_c: S-Adenosyl-L-Methionine:Cobalt-Precorrin-5B (C1)-Methyltransferase | Cobalt-precorrin 5B + S-Adenosyl-L-methionine ⇌ Cobalt-precorrin 6 + S-Adenosyl-homocysteine + H+ | cytosol | 2.1.1.195 | fpa:FPR_29210 or pth:PTH_0951 or fpr:FP2_02770 | -
rxn35413_c: Uroporphyrinogen Methyltransferase | 2 S-Adenosyl-L-methionine + UroporphyrinogenIII ⇌ Precorrin 2 + 2 S-Adenosyl-homocysteine + H+ | cytosol | 2.1.1.107 | hif:HIBPF_16070 | -
rxn03513_c: S-Adenosyl-L-methionine:precorrin-3B C17-methyltransferase | Precorrin 3B + S-Adenosyl-L-methionine ⇌ Precorrin 4 + S-Adenosyl-homocysteine + 2 H+ | cytosol | 2.1.1.131 | fva:FV113G1_14560 | -
rxn04047_c: precorrin-3B C17-methyltransferase | Cobalt-precorrin 3 + S-Adenosyl-L-methionine ⇌ Cobalt-precorrin 4 + S-Adenosyl-homocysteine + H+ | cytosol | 2.1.1.131 | fva:FV113G1_14560 | -
rxn38087_c: CobT | Dimethylbenzimidazole + Nicotinate ribonucleotide ⇌ Niacin + alpha-Ribazole 5'-phosphate + H+ | cytosol | 2.4.2.21 | bpl:BURPS1106A_1037 | -
rxn31104_c: Hydroxymethylbilane hydro-lyase(cyclizing) | Hydroxymethylbilane ⇌ UroporphyrinogenIII + H2O | cytosol | 4.2.1.75 | mlt:VC82_1483 | -
rxn30378_c: FCLT | Protoporphyrin + Fe2+ ⇌ Heme + 2 H+ | cytosol | 4.99.1.1 | hif:HIBPF_11140 | -
rxn32318_c: Coproporphyrinogen-Iii:S-Adenosyl-L-Methionine Oxidoreductase(Decarboxylating) | CoproporphyrinogenIII + 2 S-Adenosyl-L-methionine ⇌ ProtoporphyrinogenIX + 2 CO2 + 2 L-Methionine + 2 5'-Deoxyadenosine | cytosol | 1.3.98.3, 1.3.99.22 | cad:Curi_c18310 | -
rxn01724_c: Bilirubin:oxygen oxidoreductase | 2 Bilirubin + O2 → 2 Biliverdin + 2 H2O | cytosol | 1.3.3.5 | pue:FV140_01735 | -
rxn37661_c: Anaerobic Cobalt Chelatase | Co2+ + Sirohydrochlorin ⇌ Cobalt-precorrin 2 + 2 H+ | cytosol | 4.99.1.3 | kal:KALB_1452 | -
rxn38539_c: Magnesium-protoporphyrin IX chelatase | Mg + H2O + ATP + Protoporphyrin ⇌ Mg-protoporphyrin IX + ADP + Phosphate + 3 H+ | cytosol | 6.6.1.1 | geh:HYN69_05475 | -